pair10_40-400GAP (csiro/PLUM): Arginine and proline metabolism
Organism: Pseudomonas aeruginosa PAO1
28 reactions and 31 genes.
The model file names no subsystems; reactions are grouped by the subsystem or pathway that their identifiers have in BiGG, VMH, KEGG or MetaCyc, so a group may be only a fragment of its pathway.

1. acetylornithine deacetylase, EC 3.5.1.14, 3.5.1.16
   N2-Acetyl-L-ornithine + H2O -> Acetate + L-Ornithine  (cytosol)
   Genes: argE [PA5206]

2. ornithine carbamoyltransferase, EC 2.1.3.3
   Carbamoyl phosphate + L-Ornithine <-> L-Citrulline + H+ + Phosphate  (cytosol)
   Genes: argF [PA3537] or arcB [PA5172]

3. argininosuccinate synthase, EC 6.3.4.5
   L-Aspartate + ATP + L-Citrulline -> AMP + N(omega)-(L-Arginino)succinate + H+ + Diphosphate  (cytosol)
   Genes: argG [PA3525]

4. argininosuccinate lyase, EC 4.3.2.1
   N(omega)-(L-Arginino)succinate <-> L-Arginine + Fumarate  (cytosol)
   Genes: argH [PA5263]

5. arginine decarboxylase, EC 4.1.1.19
   L-Arginine + H+ -> Agmatine + CO2  (cytosol)
   Genes: speA [PA4839] or speC [PA4519] or ldcA [PA1818]

6. agmatinase, EC 3.5.3.11
   Agmatine + H2O -> Putrescine + Urea  (cytosol)
   Genes: gpuA [PA0288] or gbuA [PA1421]

7. Putrescine Transaminase, EC 2.6.1.29, 2.6.1.82
   2-Oxoglutarate + Putrescine -> 4-Aminobutanal + L-Glutamate  (cytosol)
   Genes: spuC [PA0299]

8. aminobutyraldehyde dehydrogenase, EC 1.2.1.-, 1.2.1.19, 1.2.1.3
   4-Aminobutanal + H2O + NAD+ -> 4-Aminobutanoate + 2 H+ + NADH  (cytosol)
   Genes: PA0219 or PA5312

9. 4-aminobutyrate transaminase, EC 2.6.1.19
   4-Aminobutanoate + 2-Oxoglutarate -> L-Glutamate + Succinic semialdehyde  (cytosol)
   Genes: PA0266

10. N-acetylglutamate synthase, EC 2.3.1.1
   Acetyl-CoA + L-Glutamate -> N-Acetyl-L-glutamate + CoA + H+  (cytosol)
   Genes: argA [PA5204]

11. acetylglutamate kinase, EC 2.7.2.8
   N-Acetyl-L-glutamate + ATP -> N-Acetyl-L-glutamyl 5-phosphate + ADP  (cytosol)
   Genes: argB [PA5323]

12. glutamate 5-kinase, EC 2.7.2.11
   ATP + L-Glutamate -> ADP + L-Glutamate 5-phosphate  (cytosol)
   Genes: proB [PA4565]

13. glutamate-5-semialdehyde dehydrogenase, EC 1.2.1.41
   L-Glutamate 5-phosphate + H+ + NADPH -> L-Glutamate 5-semialdehyde + NADP+ + Phosphate  (cytosol)
   Genes: proA [PA4007]

14. L-glutamate 5-semialdehyde dehydratase (spontaneous)
   L-Glutamate 5-semialdehyde <-> 1-Pyrroline-5-carboxylate + H2O + H+  (cytosol)

15. pyrroline-5-carboxylate reductase, EC 1.5.1.2
   1-Pyrroline-5-carboxylate + 2 H+ + NADPH -> NADP+ + L-Proline  (cytosol)
   Genes: proC [PA0393]

16. succinate-semialdehyde dehydrogenase (NAD), EC 1.2.1.16, 1.2.1.24
   H2O + NAD+ + Succinic semialdehyde -> 2 H+ + NADH + Succinate  (cytosol)
   Genes: aruD [PA0898]

17. succinate-semialdehyde dehydrogenase (NADP), EC 1.2.1.16, 1.2.1.79
   H2O + NADP+ + Succinic semialdehyde <-> 2 H+ + NADPH + Succinate  (cytosol)
   Genes: gabD [PA0265]

18. spermidine synthase, EC 2.5.1.16
   S-Adenosylmethioninamine + Putrescine -> 5-Methylthioadenosine + H+ + Spermidine  (cytosol)
   Genes: speE [PA1687]

19. 5'-methylthioadenosine phosphorylase, EC 2.4.2.28
   5-Methylthioadenosine + Phosphate -> 5-Methylthio-5-deoxy-D-ribose 1-phosphate + Adenine  (cytosol)
   Genes: PA3004

20. 5-methylthioribose-1-phosphate isomerase, EC 5.3.1.23
   5-Methylthio-5-deoxy-D-ribose 1-phosphate <-> 5-Methylthio-5-deoxy-D-ribulose 1-phosphate  (cytosol)
   Genes: PA3169

21. 5-Methylthio-5-deoxy-D-ribulose 1-phosphate dehydratase, EC 4.2.1.109
   5-Methylthio-5-deoxy-D-ribulose 1-phosphate -> 2,3-diketo5-methylthio-1-phosphopentane + H2O  (cytosol)
   Genes: PA1683

22. ornithine decarboxylase, EC 4.1.1.17
   H+ + L-Ornithine -> CO2 + Putrescine  (cytosol)
   Genes: speC [PA4519] or ldcA [PA1818]

23. ornithine transaminase, EC 2.6.1.13
   2-Oxoglutarate + L-Ornithine -> L-Glutamate 5-semialdehyde + L-Glutamate  (cytosol)
   Genes: aruC [PA0895]

24. Adenosylmethionine decarboxylase, EC 4.1.1.50
   S-Adenosyl-L-methionine + H+ <-> S-Adenosylmethioninamine + CO2  (cytosol)
   Genes: speD [PA0654]

25. carbamoyl-phosphate synthase (glutamine-hydrolysing), EC 6.3.5.5
   2 ATP + L-Glutamine + H2O + Bicarbonate -> 2 ADP + Carbamoyl phosphate + L-Glutamate + 2 H+ + Phosphate  (cytosol)
   Genes: carA [PA4758] and carB [PA4756]

26. N-acetylornithine deacetylase
   N-Acetyl-L-glutamate 5-semialdehyde + H2O -> Acetate + L-Glutamate 5-semialdehyde  (cytosol)
   Genes: argE [PA5206]

27. Succinylglutamate desuccinylase, EC 3.5.1.96
   H2O + N2-Succinyl-L-glutamate -> L-Glutamate + Succinate  (cytosol)
   Genes: aruE [PA0901]

28. 2-keto-4-methylthiobutyrate transamination
   2-keto-4-methylthiobutyrate + L-Phenylalanine -> 2-oxo-3-p-tolylpropanate + L-Methionine  (cytosol)
   Genes: PA3139